Galactose metabolism - Halorubrum sp. BOL3-1
KEGG pathway halb00052
Organism: Halorubrum sp. BOL3-1 (Prokaryotes > Archaea > Methanobacteriota > Halorubrum)
Derived from the reference map by orthology, which does not show that the pathway is active here.
Class: Metabolism > Carbohydrate metabolism

## Reactions
UDP-alpha-D-galactose <=> UDP-glucose. UDP-glucose <=> UDP-alpha-D-galactose (R00291, EC 5.1.3.2). Catalysed by UDP-glucose 4-epimerase: EKH57_10535, EKH57_04935, EKH57_05690.
D-Galactonate => 2-Dehydro-3-deoxy-D-galactonate. D-Galactonate <=> 2-Dehydro-3-deoxy-D-galactonate + H2O (R03033, EC 4.2.1.140, 4.2.1.6). Catalysed by galactonate dehydratase: EKH57_08770, EKH57_03175; gluconate/galactonate dehydratase: EKH57_01910.
alpha-D-Glucose <=> alpha-D-Glucose 6-phosphate. ATP + alpha-D-Glucose <=> ADP + alpha-D-Glucose 6-phosphate (R01786, EC 2.7.1.2). Catalysed by glucokinase: EKH57_11550.
Galactan => D-Galactose. Galactan + H2O <=> D-Galactose + Galactan (R01105, EC 3.2.1.23). Catalysed by beta-galactosidase: EKH57_08780.
alpha-D-Galactosyl-(1->3)-1D-myo-inositol <=> D-Galactose + myo-Inositol. alpha-D-Galactosyl-(1->3)-1D-myo-inositol + H2O <=> myo-Inositol + D-Galactose (R01194, EC 3.2.1.22). Catalysed by alpha-galactosidase: EKH57_08785.
Raffinose => Sucrose. Raffinose + H2O <=> D-Galactose + Sucrose (R01103, EC 3.2.1.22). Catalysed by alpha-galactosidase: EKH57_08785.
Sucrose => D-Glucose + D-Fructose. Sucrose + H2O <=> D-Fructose + D-Glucose (R00801, EC 3.2.1.10, 3.2.1.26). Catalysed by oligo-1,6-glucosidase: EKH57_05850; beta-fructofuranosidase: EKH57_05855.
Raffinose => Melibiose. Raffinose + H2O <=> Melibiose + D-Fructose (R02410, EC 3.2.1.26). Catalysed by beta-fructofuranosidase: EKH57_05855.
Melibiose => D-Galactose + D-Glucose. Melibiose + H2O <=> D-Galactose + D-Glucose (R01101, EC 3.2.1.22). Catalysed by alpha-galactosidase: EKH57_08785.
Stachyose => D-Galactose + Raffinose. Stachyose + H2O <=> Raffinose + D-Galactose (R03634, EC 3.2.1.22). Catalysed by alpha-galactosidase: EKH57_08785.
Stachyose => D-Gal alpha 1->6D-Gal alpha 1->6D-Glucose. Stachyose + H2O <=> D-Gal alpha 1->6D-Gal alpha 1->6D-Glucose + D-Fructose (R03635, EC 3.2.1.26). Catalysed by beta-fructofuranosidase: EKH57_05855.
D-Gal alpha 1->6D-Gal alpha 1->6D-Glucose => Melibiose + D-Galactose. D-Gal alpha 1->6D-Gal alpha 1->6D-Glucose + H2O <=> D-Galactose + Melibiose (R05549, EC 3.2.1.22). Catalysed by alpha-galactosidase: EKH57_08785.
D-Glucose 1-phosphate <=> UDP-glucose. UTP + D-Glucose 1-phosphate <=> Diphosphate + UDP-glucose (R00289, EC 2.7.7.9). Catalysed by UTP--glucose-1-phosphate uridylyltransferase: galU (EKH57_05635).
D-Glucose 1-phosphate <=> alpha-D-Glucose 6-phosphate (R00959, EC 5.4.2.2). Catalysed by phosphomannomutase / phosphoglucomutase: glmM (EKH57_13720).
3-beta-D-Galactosyl-sn-glycerol <=> Glycerol + D-Galactose. 3-beta-D-Galactosyl-sn-glycerol + H2O <=> D-Galactose + Glycerol (R01104, EC 3.2.1.22). Catalysed by alpha-galactosidase: EKH57_08785.
Epimelibiose <=> D-Mannose + D-Galactose. Epimelibiose + H2O <=> D-Mannose + D-Galactose (R01329, EC 3.2.1.22). Catalysed by alpha-galactosidase: EKH57_08785.
Melibiitol <=> D-Sorbitol + D-Galactose. Melibiitol + H2O <=> D-Sorbitol + D-Galactose (R02926, EC 3.2.1.22). Catalysed by alpha-galactosidase: EKH57_08785.
